Lactobacillus plantarum strain FlyG11.1.6 (Tjmoutinho/Lactobacillus): Cysteine and methionine metabolism
Organism: Lactiplantibacillus plantarum
18 reactions and 19 genes.
The model file names no subsystems; reactions are grouped by the subsystem or pathway that their identifiers have in BiGG, VMH, KEGG or MetaCyc, so a group may be only a fragment of its pathway.

1. acetyl-CoA:L-serine O-acetyltransferase (rxn00423_c), EC 2.3.1.30
   Acetyl-CoA + L-Serine → CoA + O-Acetyl-L-serine  (cytosol)
   Genes: 1590_._613_._peg_._1661

2. Methylthioadenosine methylthioribohydrolase (rxn01021_c), EC 3.2.2.16, 3.2.2.9
   H2O + 5-Methylthioadenosine ⇌ Adenine + 5-Methylthio-D-ribose  (cytosol)
   Genes: 1590_._613_._peg_._1501 and 1590_._613_._peg_._1501

3. S-Adenosyl-L-homocysteine homocysteinylribohydrolase (rxn00143_c), EC 3.2.2.9
   H2O + S-Adenosyl-homocysteine ⇌ Adenine + S-Ribosylhomocysteine  (cytosol)
   Genes: 1590_._613_._peg_._1501 and 1590_._613_._peg_._1501

4. L-Cysteine hydrogen-sulfide-lyase (deaminating; pyruvate-forming) (rxn00566_c), EC 4.1.99.1, 4.4.1.1, 4.4.1.28
   H2O + L-Cysteine → NH3 + Pyruvate + H+ + H2S  (cytosol)
   Genes: 1590_._613_._peg_._1660

5. O4-succinyl-L-homoserine:hydrogen sulfide S-(3-amino-3-carboxypropyl)transferase (rxn05957_c), EC 2.5.1.-, 2.5.1.48
   H2S + O-Succinyl-L-homoserine → Succinate + Homocysteine  (cytosol)
   Genes: 1590_._613_._peg_._1823

6. S-Adenosyl-L-methionine:L-homocysteine S-methyltransferase (rxn00452_c), EC 2.1.1.10
   S-Adenosyl-L-methionine + Homocysteine → S-Adenosyl-homocysteine + L-Methionine + H+  (cytosol)
   Genes: 1590_._613_._peg_._3461

7. S-Adenosyl-L-homocysteine hydrolase (rxn00141_c), EC 3.3.1.1
   H2O + S-Adenosyl-homocysteine ⇌ Homocysteine + Adenosine  (cytosol)
   Genes: 1590_._613_._peg_._377

8. 5-Methyltetrahydropteroyltri-L-glutamate:L-homocysteine S-methyltransferase (rxn03052_c), EC 2.1.1.14
   Homocysteine + 5-Methyltetrahydropteroyltri-L-glutamate ⇌ L-Methionine + Tetrahydropteroyltri-L-glutamate  (cytosol)
   Genes: 1590_._613_._peg_._184 or 1590_._613_._peg_._3407

9. ATP:L-methionine S-adenosyltransferase (rxn00126_c), EC 2.5.1.6
   H2O + ATP + L-Methionine → Phosphate + PPi + S-Adenosyl-L-methionine + H+  (cytosol)
   Genes: 1590_._613_._peg_._3458

10. 2-keto-4-methylthiobutyrate transamination (rxn05108_c), EC 2.6.1.5, 2.6.1.57
   L-Glutamate + 4-methylthio 2-oxobutyrate ⇌ 2-Oxoglutarate + L-Methionine  (cytosol)
   Genes: 1590_._613_._peg_._1567

11. 5-Methyltetrahydrofolate:L-homocysteine S-methyltransferase (rxn00693_c), EC 2.1.1.13
   Homocysteine + 5-Methyltetrahydrofolate → L-Methionine + Tetrahydrofolate  (cytosol)

12. O-acetyl-L-homoserine:hydrogen sulfide S-(3-amino-3-carboxypropyl)transferase (rxn00952_c), EC 2.5.1.49, 4.2.99.10
   H2S + O-Acetyl-L-homoserine → Acetate + Homocysteine  (cytosol)
   Genes: 1590_._613_._peg_._1823

13. O-Acetyl-L-homoserine succinate-lyase (adding cysteine) (rxn02302_c), EC 2.5.1.48
   L-Cysteine + O-Acetyl-L-homoserine ⇌ Acetate + H+ + Cystathionine  (cytosol)
   Genes: 1590_._613_._peg_._3208

14. Acetyl-CoA:L-homoserine O-acetyltransferase (rxn01303_c), EC 2.3.1.31
   Acetyl-CoA + L-Homoserine → CoA + O-Acetyl-L-homoserine  (cytosol)
   Genes: 1590_._613_._peg_._2043

15. O-acetyl-L-homoserine acetate-lyase (L-homocysteine forming) (rxn06078_c)
   H2S2O3 + O-Acetyl-L-homoserine + trdrd → Acetate + H+ + Sulfite + Homocysteine + trdox  (cytosol)
   Genes: 1590_._613_._peg_._1823

16. 3-Mercaptolactate:NAD+ oxidoreductase (rxn02228_c), EC 1.1.1.27
   NAD + 3-Mercaptolactate ⇌ NADH + H+ + Mercaptopyruvate  (cytosol)
   Genes: 1590_._613_._peg_._1328 or 1590_._613_._peg_._1559 or 1590_._613_._peg_._1988 or 1590_._613_._peg_._2053 or 1590_._613_._peg_._2269 or 1590_._613_._peg_._2270

17. Succinyl-CoA:L-homoserine O-succinyltransferase (rxn01304_c), EC 2.3.1.46
   Succinyl-CoA + L-Homoserine → CoA + O-Succinyl-L-homoserine  (cytosol)
   Genes: 1590_._613_._peg_._1824

18. O-Succinyl-L-homoserine succinate-lyase (deaminating; 2-oxobutanoate-forming) (rxn00740_c), EC 2.5.1.48, 4.3.1.-
   H2O + O-Succinyl-L-homoserine → NH3 + Succinate + H+ + 2-Oxobutyrate  (cytosol)
   Genes: 1590_._613_._peg_._3208